workspaceWorkingMsiModel25Aug (franciscozorrilla/Chalmers-iGEM2018): Beta oxidation of unsaturated fatty acids (n-9) (mitochondrial)
Organism: an organism or community that the file does not name
5 reactions.

reaction | equation | compartment | EC | gene rule | PMID
Medium-Chain Acyl Coenzyme A Dehydrogenase | m00016c + m01802c => m01803c + m03013c | several | 1.3.8.7, 1.3.8.8, 1.3.8.9 | - | -
Medium-Chain Acyl Coenzyme A Dehydrogenase | m00007c + m01802c => m01803c + m03012c | several | 1.3.8.7, 1.3.8.8, 1.3.8.9 | - | -
HMR_3226 | m01802c + m02647c => m01803c + m03025m | several | 1.3.8.7, 1.3.8.8, 1.3.8.9 | - | -
Medium-Chain Acyl Coenzyme A Dehydrogenase | m01191c + m01802c => m01803c + m03019m | several | 1.3.8.7, 1.3.8.8, 1.3.8.9 | - | -
Medium-Chain Acyl Coenzyme A Dehydrogenase | m01141c + m01802c => m01803c + m03022m | several | 1.3.8.7, 1.3.8.8, 1.3.8.9 | - | -